MetaCyc:L-glutamate degradation IV in Arabidopsis thaliana
Subsystem of Model Exported from COBRA Toolbox (emilpaulitz/PCM), a genome-scale metabolic model of Arabidopsis thaliana. It holds 3 reactions and 12 genes.

1. succinate-semialdehyde:NAD+ oxidoreductase, EC 1.2.1.16, 1.2.1.24
   H2O, water + NAD+ + Succinate semialdehyde => NADH + H+, proton + Succinate  (chloroplast)
   Genes: Potri.016G102000 or Potri.010G174000 or Potri.008G081900
   Note: Evidence and GPR from Uniprot or BRENDA

2. 4-aminobutanoate:2-oxoglutarate aminotransferase, EC 2.6.1.19
   alpha-Ketoglutarate, 2-Oxoglutarate + H+, proton + 4-Aminobutanoate <=> Glutamate + Succinate semialdehyde  (chloroplast)
   Genes: Potri.016G018500 or Potri.006G020900
   Note: Evidence and GPR from Uniprot or BRENDA

3. L-glutamate 1-carboxy-lyase (4-aminobutanoate-forming), EC 4.1.1.15
   Glutamate + H+, proton => CO2, carbon dioxide + 4-Aminobutanoate  (chloroplast)
   Genes: Potri.T059300 or Potri.010G100500 or Potri.T059200 or Potri.008G141100 or Potri.004G075300 or Potri.004G075200 or Potri.012G039000
   Note: Evidence and GPR from Uniprot or BRENDA

Genes: Potri.016G102000, Potri.010G174000, Potri.008G081900, Potri.016G018500, Potri.006G020900, Potri.T059300, Potri.010G100500, Potri.T059200, Potri.008G141100, Potri.004G075300, Potri.004G075200, Potri.012G039000